# O-Antigen nucleotide sugar biosynthesis - Selenomonas sp. TAMA-11512
KEGG pathway selm00541
Organism: Selenomonas sp. TAMA-11512 (Prokaryotes > Bacteria > other Bacillota > Selenomonas)
Genes are placed on KEGG's reference pathway by orthology. The organism may not use every step.
Only part of this genome's gene assignments is listed here.
Class: Metabolism > Glycan biosynthesis and metabolism

ADP-LDmanHep biosynthesis, sedoheptulose-7P => ADP-LDmanHep (module M00064, complete in this genome)
Step 1: Sedoheptulose 7-phosphate <=> D-glycero-beta-D-manno-Heptose 7-phosphate (R05645, EC 5.3.1.28). Catalysed by D-sedoheptulose 7-phosphate isomerase: gmhA (TAMA11512_10260).
Step 2: D-glycero-beta-D-manno-Heptose 7-phosphate => D-glycero-beta-D-manno-Heptose 1,7-bisphosphate. ATP + D-glycero-beta-D-manno-Heptose 7-phosphate <=> ADP + D-glycero-beta-D-manno-Heptose 1,7-bisphosphate (R05646, EC 2.7.1.167). Catalysed by D-glycero-beta-D-manno-heptose-7-phosphate kinase: TAMA11512_18150, rfaE1 (TAMA11512_18190).
Step 3: D-glycero-beta-D-manno-Heptose 1,7-bisphosphate => D-glycero-beta-D-manno-Heptose 1-phosphate. D-glycero-beta-D-manno-Heptose 1,7-bisphosphate + H2O <=> D-glycero-beta-D-manno-Heptose 1-phosphate + Orthophosphate (R05647, EC 3.1.3.82). Catalysed by D-glycero-D-manno-heptose 1,7-bisphosphate phosphatase: gmhB (TAMA11512_18130).
Step 4: D-glycero-beta-D-manno-Heptose 1-phosphate => ADP-D-glycero-beta-D-manno-heptose. ATP + D-glycero-beta-D-manno-Heptose 1-phosphate <=> Diphosphate + ADP-D-glycero-beta-D-manno-heptose (R05644, EC 2.7.7.70). Catalysed by D-glycero-beta-D-manno-heptose 1-phosphate adenylyltransferase: rfaE2 (TAMA11512_18180).
Step 5: ADP-D-glycero-beta-D-manno-heptose <=> ADP-L-glycero-beta-D-manno-heptose (R05176, EC 5.1.3.20). Catalysed by ADP-L-glycero-D-manno-heptose 6-epimerase: rfaD (TAMA11512_18140).

CMP-KDO biosynthesis, ribulose-5P => CMP-KDO (module M00063, complete in this genome)
Step 1: D-Ribulose 5-phosphate <=> D-Arabinose 5-phosphate. D-Arabinose 5-phosphate <=> D-Ribulose 5-phosphate (R01530, EC 5.3.1.13). Catalysed by arabinose-5-phosphate isomerase: TAMA11512_19660.
Step 2: D-Arabinose 5-phosphate => 3-Deoxy-D-manno-octulosonate 8-phosphate. 3-Deoxy-D-manno-octulosonate 8-phosphate + Orthophosphate <=> Phosphoenolpyruvate + D-Arabinose 5-phosphate + H2O (R03254, EC 2.5.1.55). Catalysed by 2-dehydro-3-deoxyphosphooctonate aldolase (KDO 8-P synthase): kdsA (TAMA11512_19670).
Step 3: 3-Deoxy-D-manno-octulosonate 8-phosphate => 3-Deoxy-D-manno-octulosonate. 3-Deoxy-D-manno-octulosonate 8-phosphate + H2O <=> 3-Deoxy-D-manno-octulosonate + Orthophosphate (R03350, EC 3.1.3.45). Catalysed by 3-deoxy-D-manno-octulosonate 8-phosphate phosphatase (KDO 8-P phosphatase): TAMA11512_19650.
Step 4: 3-Deoxy-D-manno-octulosonate => CMP-3-deoxy-D-manno-octulosonate. CTP + 3-Deoxy-D-manno-octulosonate <=> Diphosphate + CMP-3-deoxy-D-manno-octulosonate (R03351, EC 2.7.7.38). Catalysed by 3-deoxy-manno-octulosonate cytidylyltransferase (CMP-KDO synthetase): kdsB (TAMA11512_19680).

dTDP-L-Rha biosynthesis, Glc-1P => dTDP-L-Rha (module M00793, complete in this genome)
Step 1: D-Glucose 1-phosphate => dTDP-glucose. dTTP + D-Glucose 1-phosphate <=> Diphosphate + dTDP-glucose (R02328, EC 2.7.7.24). Catalysed by glucose-1-phosphate thymidylyltransferase: rfbA (TAMA11512_11440).
Step 2: dTDP-glucose => dTDP-4-oxo-6-deoxy-D-glucose. dTDP-glucose <=> dTDP-4-oxo-6-deoxy-D-glucose + H2O (R06513, EC 4.2.1.46). Catalysed by dTDP-glucose 4,6-dehydratase: rfbB (TAMA11512_11460).
Step 3: dTDP-4-oxo-6-deoxy-D-glucose <=> dTDP-4-dehydro-beta-L-rhamnose (R06514, EC 5.1.3.13). Catalysed by dTDP-4-dehydrorhamnose 3,5-epimerase: rfbC (TAMA11512_11450).
Step 4: dTDP-4-dehydro-beta-L-rhamnose => dTDP-L-rhamnose. dTDP-L-rhamnose + NADP+ <=> dTDP-4-dehydro-beta-L-rhamnose + NADPH + H+ (R02777, EC 1.1.1.133). Catalysed by dTDP-4-dehydrorhamnose reductase: rfbD (TAMA11512_20680).

GDP-L-Fuc biosynthesis, GDP-Man => GDP-L-Fuc (module M01016, complete in this genome)
Step 1: GDP-mannose => GDP-4-dehydro-6-deoxy-D-mannose. GDP-mannose <=> GDP-4-dehydro-6-deoxy-D-mannose + H2O (R00888, EC 4.2.1.47). Catalysed by GDPmannose 4,6-dehydratase: gmd (TAMA11512_03130).
Step 2: GDP-4-dehydro-6-deoxy-D-mannose => GDP-L-fucose. GDP-L-fucose + NADP+ <=> GDP-4-dehydro-6-deoxy-D-mannose + NADPH + H+ (R05692, EC 1.1.1.271). Catalysed by GDP-L-fucose synthase: TAMA11512_03140.

CDP-Abe biosynthesis, Glc-1P => CDP-Abe (module M01030, partly present)
Step 1: D-Glucose 1-phosphate <=> CDP-glucose. CTP + D-Glucose 1-phosphate <=> Diphosphate + CDP-glucose (R00956, EC 2.7.7.33). Catalysed by glucose-1-phosphate cytidylyltransferase: rfbF (TAMA11512_22080).
Step 2: CDP-glucose => CDP-4-dehydro-6-deoxy-D-glucose. CDP-glucose <=> CDP-4-dehydro-6-deoxy-D-glucose + H2O (R02426, EC 4.2.1.45). Catalysed by CDP-glucose 4,6-dehydratase: rfbG (TAMA11512_22070).
Step 3: CDP-4-dehydro-6-deoxy-D-glucose => CDP-4-dehydro-3,6-dideoxy-D-glucose. CDP-4-dehydro-3,6-dideoxy-D-glucose + NAD+ + H2O <=> CDP-4-dehydro-6-deoxy-D-glucose + NADH + H+ (R03391, EC 1.17.1.1). Catalysed by CDP-4-dehydro-6-deoxyglucose reductase, E1: rfbH (TAMA11512_21940). Alternatively: CDP-4-dehydro-3,6-dideoxy-D-glucose + NADP+ + H2O <=> CDP-4-dehydro-6-deoxy-D-glucose + NADPH + H+ (R03392, EC 1.17.1.1). Catalysed by CDP-4-dehydro-6-deoxyglucose reductase, E1: rfbH.
Step 4: CDP-4-dehydro-3,6-dideoxy-D-glucose => CDP-abequose. Reaction R08711.

GDP-DDmanHep biosynthesis, sedoheptulose-7P => GDP-DDmanHep (module M01028, partly present)
Step 1: Sedoheptulose 7-phosphate <=> D-glycero-alpha-D-manno-Heptose 7-phosphate (R09769, EC 5.3.1.28). Catalysed by D-sedoheptulose 7-phosphate isomerase: gmhA.
Step 2: D-glycero-alpha-D-manno-Heptose 7-phosphate => D-glycero-alpha-D-manno-Heptose 1,7-bisphosphate. Reaction R09770.
Step 3: D-glycero-alpha-D-manno-Heptose 1,7-bisphosphate => D-glycero-alpha-D-manno-Heptose 1-phosphate. D-glycero-alpha-D-manno-Heptose 1,7-bisphosphate + H2O <=> D-glycero-alpha-D-manno-Heptose 1-phosphate + Orthophosphate (R09771, EC 3.1.3.83). Catalysed by D-glycero-D-manno-heptose 1,7-bisphosphate phosphatase: gmhB.
Step 4: D-glycero-alpha-D-manno-Heptose 1-phosphate => GDP-D-glycero-alpha-D-manno-heptose. Reaction R09772.

Further reactions
- UDP-N-acetyl-alpha-D-glucosamine => UDP-2-acetamido-2,6-dideoxy-beta-L-arabino-hexos-4-ulose. UDP-N-acetyl-alpha-D-glucosamine <=> UDP-2-acetamido-2,6-dideoxy-beta-L-arabino-hexos-4-ulose + H2O (R09697, EC 4.2.1.115). Catalysed by UDP-N-acetylglucosamine 4,6-dehydratase: pseB (TAMA11512_02890).
- UDP-glucose => UDP-glucuronate. UDP-glucose + H2O + 2 NAD+ <=> UDP-glucuronate + 2 NADH + 2 H+ (R00286, EC 1.1.1.22). Catalysed by UDPglucose 6-dehydrogenase: TAMA11512_03080.
- UDP-N-acetyl-alpha-D-glucosamine <=> UDP-N-acetyl-D-mannosamine (R00420, EC 5.1.3.14). Catalysed by UDP-N-acetylglucosamine 2-epimerase (non-hydrolysing): wecB (TAMA11512_16670).
- D-Mannose 1-phosphate <=> GDP-mannose. GTP + D-Mannose 1-phosphate <=> Diphosphate + GDP-mannose (R00885, EC 2.7.7.13). Catalysed by mannose-1-phosphate guanylyltransferase / mannose-6-phosphate isomerase: TAMA11512_03150.
- D-Glucose 1-phosphate <=> UDP-glucose. UTP + D-Glucose 1-phosphate <=> Diphosphate + UDP-glucose (R00289, EC 2.7.7.9). Catalysed by UTP--glucose-1-phosphate uridylyltransferase: galU (TAMA11512_20610).
- N-Acetyl-alpha-D-glucosamine 1-phosphate => UDP-N-acetyl-alpha-D-glucosamine. UTP + N-Acetyl-alpha-D-glucosamine 1-phosphate <=> Diphosphate + UDP-N-acetyl-alpha-D-glucosamine (R00416, EC 2.7.7.23). Catalysed by bifunctional UDP-N-acetylglucosamine pyrophosphorylase / glucosamine-1-phosphate N-acetyltransferase: glmU (TAMA11512_14270).

Modules complete in this genome
- CMP-KDO biosynthesis, ribulose-5P => CMP-KDO (M00063)
- ADP-LDmanHep biosynthesis, sedoheptulose-7P => ADP-LDmanHep (M00064)
- dTDP-L-Rha biosynthesis, Glc-1P => dTDP-L-Rha (M00793)
- GDP-L-Fuc biosynthesis, GDP-Man => GDP-L-Fuc (M01016)
